Pyrimidine metabolism in Streptococcus sp. HSISS2
Subsystem of 1316411.3 (emmamglass/PATHGENN), a genome-scale metabolic model of Streptococcus sp. HSISS2. It holds 66 reactions and 54 genes.
The model file names no subsystems; reactions are grouped by the subsystem or pathway that their identifiers have in BiGG, VMH, KEGG or MetaCyc, so a group may be only a fragment of its pathway.
The model names genes by KEGG entries, such as bih:BIP78_1623. These are probably homologs, not this organism's own genes.

reaction | equation | compartment | EC | gene rule | PMID
Cytidine-5'-Monophosphate Phosphohydrolase | CMP + H2O => Phosphate + Cytidine | cytosol | 3.1.3.5, 3.1.3.91 | bih:BIP78_1623 or llm:llmg_0192 or paee:R70331_06225 or seqi:A6J79_08225 | -
Cytidine Deaminase | Cytidine + H2O + H+ <=> Uridine + NH3 | cytosol | 3.5.4.5 | sip:N597_01775 or strs:SSAL8618_06055 or sagp:V193_04415 | -
ITP:uridine 5'-phosphotransferase | ITP + Uridine <=> IDP + H+ + UMP | cytosol | 2.7.1.48 | lwa:SAMEA4504053_2051 or stj:SALIVA_0810 | -
ITP:cytidine 5'-phosphotransferase | ITP + Cytidine <=> CMP + H+ + IDP | cytosol | 2.7.1.48 | lwa:SAMEA4504053_2051 or stj:SALIVA_0810 | -
Rxnqt-4150 | UMP + H2O => Phosphate + Uridine | cytosol | 3.1.3.5 | bih:BIP78_1623 or llm:llmg_0192 or paee:R70331_06225 or seqi:A6J79_08225 | -
dUTP:uridine 5'-phosphotransferase | Uridine + dUTP <=> H+ + UMP + dUDP | cytosol | 2.7.1.48 | lwa:SAMEA4504053_2051 or stj:SALIVA_0810 | -
dGTP:uridine 5'-phosphotransferase | dGTP + Uridine <=> H+ + UMP + dGDP | cytosol | 2.7.1.48 | lwa:SAMEA4504053_2051 or stj:SALIVA_0810 | -
GTP:uridine 5'-phosphotransferase | GTP + Uridine <=> GDP + H+ + UMP | cytosol | 2.7.1.48 | lwa:SAMEA4504053_2051 or stj:SALIVA_0810 | -
UTP:uridine 5'-phosphotransferase | UTP + Uridine <=> UDP + H+ + UMP | cytosol | 2.7.1.48 | lwa:SAMEA4504053_2051 or stj:SALIVA_0810 | -
dCTP:uridine 5'-phosphotransferase | Uridine + dCTP <=> H+ + UMP + dCDP | cytosol | 2.7.1.48 | lwa:SAMEA4504053_2051 or stj:SALIVA_0810 | -
dTTP:uridine 5'-phosphotransferase | Uridine + TTP <=> H+ + UMP + dTDP | cytosol | 2.7.1.48 | lwa:SAMEA4504053_2051 or stj:SALIVA_0810 | -
ATP:uridine 5'-phosphotransferase | ATP + Uridine <=> ADP + H+ + UMP | cytosol | 2.7.1.48 | lwa:SAMEA4504053_2051 or stj:SALIVA_0810 | -
dATP:uridine 5'-phosphotransferase | dATP + Uridine <=> H+ + UMP + dADP | cytosol | 2.7.1.48 | lwa:SAMEA4504053_2051 or stj:SALIVA_0810 | -
Ump Kinase | ATP + H+ + UMP <=> ADP + UDP | cytosol | 2.7.4.14, 2.7.4.22, 2.7.4.4 | ssr:SALIVB_1120 or ssr:SALIVB_0434 | -
dATP:cytidine 5'-phosphotransferase | dATP + Cytidine <=> CMP + H+ + dADP | cytosol | 2.7.1.48 | lwa:SAMEA4504053_2051 or stj:SALIVA_0810 | -
Thymidylate Kinase | ATP + H+ + dTMP <=> dTDP + ADP | cytosol | 2.7.4.12, 2.7.4.13, 2.7.4.9 | ssr:SALIVB_1598 or seqi:A6J79_05385 | -
dTTP:cytidine 5'-phosphotransferase | TTP + Cytidine <=> CMP + H+ + dTDP | cytosol | 2.7.1.48 | lwa:SAMEA4504053_2051 or stj:SALIVA_0810 | -
Dtdp Phosphotransferase | ATP + dTDP <=> ADP + TTP | cytosol | 2.7.4.6 | strs:SSAL8618_05765 | -
2'-Deoxycytidine diphosphate:oxidized-thioredoxin 2'-oxidoreductase | CDP + trdrd <=> dCDP + H2O + trdox | cytosol | 1.17.4.1 | abi:Aboo_1160 or saf:SULAZ_0115 or stf:Ssal_01369 or jpo:G7058_09485 or seqi:A6J79_06865 | -
dCTP:cytidine 5'-phosphotransferase | dCTP + Cytidine <=> CMP + H+ + dCDP | cytosol | 2.7.1.48 | lwa:SAMEA4504053_2051 or stj:SALIVA_0810 | -
Dcdp Phosphotransferase | ATP + dCDP <=> ADP + dCTP | cytosol | 2.7.4.6 | strs:SSAL8618_05765 | -
dCTP nucleotidohydrolase | dCTP + H2O => PPi + 2 H+ + dCMP | cytosol | 3.6.1.12, 3.6.1.65, 3.6.1.9 | sulf:CAP31_09545 | -
5'-Nucleotidase (Dcmp) | dCMP + H2O => Phosphate + Deoxycytidine | cytosol | 3.1.3.-, 3.1.3.5 | bih:BIP78_1623 or llm:llmg_0192 or paee:R70331_06225 or seqi:A6J79_08225 | -
Deoxycytidine aminohydrolase | Deoxycytidine + H2O + H+ <=> NH3 + Deoxyuridine | cytosol | 3.5.4.14, 3.5.4.5 | sip:N597_01775 or strs:SSAL8618_06055 or sagp:V193_04415 | -
deoxyuridine:orthophosphate 2-deoxy-D-ribosyltransferase | Deoxyuridine + Phosphate <=> Uracil + deoxyribose-1-phosphate | cytosol | 2.4.2.1, 2.4.2.23, 2.4.2.3 | ssr:SALIVB_0942 or stf:Ssal_00947 or spoa:EQM13_03920 or atm:ANT_25940 or stf:Ssal_01032 | -
Uridine:Phosphate Alpha-D-Ribosyltransferase | Phosphate + Uridine <=> Uracil + Ribose 1-phosphate | cytosol | 2.4.2.2, 2.4.2.3 | stf:Ssal_00947 or spoa:EQM13_03920 or atm:ANT_25940 | -
UMP diphosphorylase | Uracil + PRPP => PPi + H+ + UMP | cytosol | 2.4.2.9 | ssr:SALIVB_1567 or ssr:SALIVB_0353 | -
Cytidine:orthophosphate alpha-D-ribosyltransferase | Cytosine + Ribose 1-phosphate => Phosphate + Cytidine | cytosol | 2.4.2.2 | stf:Ssal_00947 | -
UTP:cytidine 5'-phosphotransferase | UTP + Cytidine <=> UDP + CMP + H+ | cytosol | 2.7.1.48 | lwa:SAMEA4504053_2051 or stj:SALIVA_0810 | -
dUTP:cytidine 5'-phosphotransferase | dUTP + Cytidine <=> CMP + H+ + dUDP | cytosol | 2.7.1.48 | lwa:SAMEA4504053_2051 or stj:SALIVA_0810 | -
ATP:dUMP phosphotransferase | ATP + H+ + dUMP <=> dUDP + ADP | cytosol | 2.7.4.4, 2.7.4.9 | ssr:SALIVB_1598 or seqi:A6J79_05385 | -
2'-Deoxyuridine 5'-diphosphate:oxidized-thioredoxin | UDP + trdrd <=> H2O + dUDP + trdox | cytosol | 1.17.4.1 | abi:Aboo_1160 or saf:SULAZ_0115 or stf:Ssal_01369 or jpo:G7058_09485 or seqi:A6J79_06865 | -
Dudp Phosphotransferase | ATP + dUDP <=> ADP + dUTP | cytosol | 2.7.4.6 | strs:SSAL8618_05765 | -
Dutp Pyrophosphatase | dUTP + H2O => PPi + dUMP + 2 H+ | cytosol | 3.6.1.19, 3.6.1.23 | aaxa:NCTC10138_00612 or htq:FRZ44_51300 or ntr:B0W44_04475 or strs:SSAL8618_01610 or ssr:SALIVB_1964 | -
5'-Nucleotidase (Dump) | H2O + dUMP => Phosphate + Deoxyuridine | cytosol | 3.1.3.5 | bih:BIP78_1623 or llm:llmg_0192 or paee:R70331_06225 or seqi:A6J79_08225 | -
ATP:deoxyuridine 5'-phosphotransferase | ATP + Deoxyuridine <=> ADP + H+ + dUMP | cytosol | 2.7.1.21 | stj:SALIVA_1264 | -
Dcmp Aminohydrolase | H2O + H+ + dCMP <=> NH3 + dUMP | cytosol | 3.5.4.12 | ssah:HSISS4_01647 | -
5,10-Methylenetetrahydrofolate:dUMP C-methyltransferase | 5-10-Methylenetetrahydrofolate + dUMP => dTMP + Dihydrofolate | cytosol | 2.1.1.45 | seqi:A6J79_05865 | -
5'-nucleotidase (dTMP) | dTMP + H2O => Thymidine + Phosphate | cytosol | 3.1.3.35, 3.1.3.5 | bih:BIP78_1623 or llm:llmg_0192 or paee:R70331_06225 or seqi:A6J79_08225 | -
ATP:thymidine 5'-phosphotransferase | Thymidine + ATP <=> dTMP + ADP + H+ | cytosol | 2.7.1.21 | stj:SALIVA_1264 | -
Thymidine:Phosphate Deoxy-Alpha-D-Ribosyltransferase | Phosphate + Thymidine <=> Thymine + deoxyribose-1-phosphate | cytosol | 2.4.2.2, 2.4.2.4 | stf:Ssal_00947 | -
Thioredoxin Reductase (Nadph) | trdox + NADPH + H+ <=> trdrd + NADP | cytosol | 1.6.4.5, 1.8.1.9 | ssr:SALIVB_1768 or git:C6V83_10585 or taci:TDSAC_0959 or bprc:D521_1445 or psea:WY02_20025 or tfa:BW733_11380 | -
dGTP:cytidine 5'-phosphotransferase | dGTP + Cytidine <=> CMP + H+ + dGDP | cytosol | 2.7.1.48 | lwa:SAMEA4504053_2051 or stj:SALIVA_0810 | -
ATP:cytidine 5'-phosphotransferase | ATP + Cytidine <=> ADP + CMP + H+ | cytosol | 2.7.1.-, 2.7.1.213, 2.7.1.48 | lwa:SAMEA4504053_2051 or stj:SALIVA_0810 | -
GTP:cytidine 5'-phosphotransferase | GTP + Cytidine <=> GDP + CMP + H+ | cytosol | 2.7.1.-, 2.7.1.48 | lwa:SAMEA4504053_2051 or stj:SALIVA_0810 | -
Cytidylate Kinase | ATP + H+ + dCMP <=> ADP + dCDP | cytosol | 2.7.4.14, 2.7.4.25 | ssr:SALIVB_1120 | -
dCDP nucleotidohydrolase | H2O + dCDP => Phosphate + 2 H+ + dCMP | cytosol | 3.6.1.12, 3.6.1.6 | sulf:CAP31_09545 | -
3-Hydroxypropionate:Nadp+ Oxidoreductase | Hydracrylic acid + NADP <=> 3-Oxopropanoate + NADPH + H+ | cytosol | 1.1.1.-, 1.1.1.298 | seqi:A6J79_06635 or mut:GVT53_16195 | -
R09983 | (2Z)-3-aminoprop-2-enoate + H2O + H+ <=> NH3 + 3-Oxopropanoate | cytosol | 3.5.1.- | aht:ANTHELSMS3_02577 | -
CARBPSYN-RXN | H2O + 2 ATP + L-Glutamine + H2CO3 => 2 ADP + Phosphate + L-Glutamate + 2 H+ + Carbamoylphosphate | cytosol | 6.3.5.5 | stj:SALIVA_0508 or haxi:HAALTHF_04080n | -
ASPCARBTRANS-RXN | L-Aspartate + Carbamoylphosphate => Phosphate + H+ + N-Carbamoyl-L-aspartate | cytosol | 2.1.3.2 | stf:Ssal_01641 | -
Dihydroorotase | N-Carbamoyl-L-aspartate + H+ <=> H2O + S-Dihydroorotate | cytosol | 3.5.2.3 | ssah:HSISS4_00907 | -
Dihydroorotate Dehydrogenase (Ambiguous) | O2 + S-Dihydroorotate => H2O2 + Orotate | cytosol | 1.3.3.1, 1.3.98.1 | ssr:SALIVB_1200 | -
OPRT | PPi + H+ + Orotidylic acid <=> PRPP + Orotate | cytosol | 2.4.2.10 | ssr:SALIVB_1012 | -
(S)-Dihydroorotate:Nad+ Oxidoreductase | NAD + S-Dihydroorotate <=> NADH + H+ + Orotate | cytosol | 1.3.1.14, 1.3.3.2 | cki:Calkr_1374 | -
ATP:UDP phosphotransferase | ATP + UDP <=> ADP + UTP | cytosol | 2.7.4.6 | strs:SSAL8618_05765 | -
CTP synthase | H2O + ATP + L-Glutamine + UTP => ADP + Phosphate + L-Glutamate + CTP + 2 H+ | cytosol | 6.3.4.2 | stf:Ssal_02036 | -
ATP:CDP phosphotransferase | ATP + CDP <=> ADP + CTP | cytosol | 2.7.4.6 | strs:SSAL8618_05765 | -
Utp:Ammonia Ligase (Adp-Forming) | ATP + NH3 + UTP => ADP + Phosphate + CTP + 2 H+ | cytosol | 6.3.4.2 | stf:Ssal_02036 | -
Atp:2'-Deoxy-5-Hydroxymethylcytidine-5'-Diphosphate Phosphotransferase | 2'-Deoxy-5-hydroxymethylcytidine-5'-diphosphate + ATP <=> 2'-Deoxy-5-hydroxymethylcytidine-5'-triphosphate + ADP | cytosol | 2.7.4.6 | strs:SSAL8618_05765 | -
ODCase | Orotidylic acid + H+ => CO2 + UMP | cytosol | 4.1.1.23 | strs:SSAL8618_05565 | -
2',3'-Cyclic UMP 3'-nucleotidohydrolase | 2',3'-Cyclic UMP + H2O <=> 3'-UMP + H+ | cytosol | 3.1.4.16 | seqi:A6J79_03745 or seqi:A6J79_08225 | -
3'-nucleotidase (3'-UMP) | H2O + 3'-UMP => Phosphate + Uridine | cytosol | 3.1.3.6 | seqi:A6J79_03745 or seqi:A6J79_08225 | -
2',3'-Cyclic CMP 3'-nucleotidohydrolase | 2',3'-Cyclic CMP + H2O <=> 3'-CMP + H+ | cytosol | 3.1.4.16 | seqi:A6J79_03745 or seqi:A6J79_08225 | -
3'-nucleotidase (3'-cMP) | H2O + 3'-CMP => Phosphate + Cytidine | cytosol | 3.1.3.6 | seqi:A6J79_03745 or seqi:A6J79_08225 | -
Cytidylate Kinase | ATP + CMP + H+ <=> ADP + CDP | cytosol | 2.7.4.14, 2.7.4.25 | ssr:SALIVB_1120 | -

Genes: aaxa:NCTC10138_00612, htq:FRZ44_51300, ntr:B0W44_04475, strs:SSAL8618_01610, ssr:SALIVB_1964, ssr:SALIVB_0942, stf:Ssal_00947, spoa:EQM13_03920, atm:ANT_25940, stf:Ssal_01032, ssr:SALIVB_1768, git:C6V83_10585, taci:TDSAC_0959, bprc:D521_1445, psea:WY02_20025, tfa:BW733_11380, sip:N597_01775, strs:SSAL8618_06055, sagp:V193_04415, bih:BIP78_1623, llm:llmg_0192, paee:R70331_06225, seqi:A6J79_08225, seqi:A6J79_06635, mut:GVT53_16195, stj:SALIVA_0508, haxi:HAALTHF_04080n, ssr:SALIVB_1598, seqi:A6J79_05385, stj:SALIVA_1264, abi:Aboo_1160, saf:SULAZ_0115, stf:Ssal_01369, jpo:G7058_09485, seqi:A6J79_06865, ssr:SALIVB_1200, ssah:HSISS4_01647, lwa:SAMEA4504053_2051, stj:SALIVA_0810, strs:SSAL8618_05765, strs:SSAL8618_05565, ssah:HSISS4_00907, ssr:SALIVB_1012, stf:Ssal_02036, seqi:A6J79_03745, sulf:CAP31_09545, ssr:SALIVB_1120, ssr:SALIVB_0434, cki:Calkr_1374, seqi:A6J79_05865, stf:Ssal_01641, ssr:SALIVB_1567, ssr:SALIVB_0353, aht:ANTHELSMS3_02577